Organism: Bos taurus
Category: Metabolite Pathway / Metabolic
Propagated by homology from SMP0019470

Description:
A triglyceride (TG, triacylglycerol, TAG, or triacylglyceride) is an ester derived from glycerol and three fatty acids. Triglycerides are the main constituents of body fat in humans and other animals, as well as vegetable fat. They are also present in the blood to enable the bidirectional transference of adipose fat and blood glucose from the liver, and are a major component of human skin oils. (Wikipedia) De novo biosynthesis of triglycerides is also known as the phosphatidic acid pathway, and it is mainly associated with the liver and adipose tissue. All membrane-localized enzymes are coloured dark green in the image. First, dihydroxyacetone phosphate (or glycerone phosphate) from glycolysis is used by the cytosolic enzyme glycerol-3-phosphate dehydrogenase [NAD(+)] to synthesize sn-glycerol 3-phosphate. Second, the mitochondrial outer membrane enzyme glycerol-3-phosphate acyltransferase esterifies an acyl-group to the sn-1 position of sn-glycerol 3-phosphate to form 1-acyl-sn-glycerol 3-phosphate (lysophosphatidic acid or LPA). The next three steps are localized to the endoplasmic reticulum membrane. The enzyme 1-acyl-sn-glycerol-3-phosphate acyltransferase converts LPA into phosphatidic acid (1,2-diacyl-sn-glycerol 3-phosphate) by esterifying an acyl-group to the sn-2 position of the glycerol backbone. Next, magnesium-dependent phosphatidate phosphatase catalyzes the conversion of phosphatidic acid into diacylglycerol. Last, the enzyme diacylglycerol O-acyltransferase synthesizes triacylglycerol from diacylglycerol and a fatty acyl-CoA.

Reactions among these elements:
1. Dihydroxyacetone phosphate + NADH => Glycerol 3-phosphate + NAD; enzyme: Glycerol-3-phosphate dehydrogenase [NAD(+)], cytoplasmic (GPD1)
2. Eicosanoyl-CoA + Glycerol 3-phosphate => Coenzyme A + LysoPA(20:0/0:0); enzyme: Glycerol-3-phosphate acyltransferase (GNPAT)
3. LysoPA(20:0/0:0) + Docosahexaenoyl-CoA => Coenzyme A + PA(20:0/22:6(4Z,7Z,10Z,13Z,16Z,19Z)); enzyme: 1-Acyl-sn-glycerol-3-phosphate acyltransferase (AGPAT1)
4. PA(20:0/22:6(4Z,7Z,10Z,13Z,16Z,19Z)) + Water => DG(20:0/22:6(4Z,7Z,10Z,13Z,16Z,19Z)/0:0) + Phosphate; enzyme: Phosphatidate phosphatase
5. DG(20:0/22:6(4Z,7Z,10Z,13Z,16Z,19Z)/0:0) + Adrenoyl-CoA => TG(20:0/22:6(4Z,7Z,10Z,13Z,16Z,19Z)/22:4(7Z,10Z,13Z,16Z)) + Coenzyme A; enzyme: Diacylglycerol O-acyltransferase

Proteins:
Glycerol-3-phosphate dehydrogenase [NAD(+)], cytoplasmic (GPD1, Q5EA88)

Metabolites:
Adrenoyl-CoA; Coenzyme A; DG(20:0/22:6(4Z,7Z,10Z,13Z,16Z,19Z)/0:0); Dihydroxyacetone phosphate; Docosahexaenoyl-CoA; Eicosanoyl-CoA; Glycerol 3-phosphate; Hydrogen Ion; LysoPA(20:0/0:0); NAD; NADH; PA(20:0/22:6(4Z,7Z,10Z,13Z,16Z,19Z)); Phosphate; TG(20:0/22:6(4Z,7Z,10Z,13Z,16Z,19Z)/22:4(7Z,10Z,13Z,16Z)); Water

References:
PMID 16305752, PMID 16276094, PMID 11860120, PMID 19393038, PMID 11827942, PMID 12077321

Pathway: De Novo Triacylglycerol Biosynthesis TG(20:0/22:6(4Z,7Z,10Z,13Z,16Z,19Z)/22:4(7Z,10Z,13Z,16Z)) (SMP0153042)